beta-Alanine metabolism in Teredinibacter turnerae (strain ATCC 39867 / T7901)
Subsystem of Path2Models BMID000000141274, a genome-scale metabolic model of Teredinibacter turnerae (strain ATCC 39867 / T7901). It holds 3 reactions and 3 genes.
The model assigns no subsystems; reactions are grouped by the KEGG pathway of their KEGG reaction, so a group may be only a fragment of its pathway. Arrows are two-way because the pipeline did not curate directions.

1. 3-Hydroxypropionyl-CoA hydro-lyase (MNXR4458_i), EC 4.2.1.116, 4.2.1.17
   H2O + acryloyl-CoA(4-) <=> 3-hydroxypropanoyl-CoA(4-)  (intracellular)
   Genes: TERTU_1620

2. (R)-Pantoate:beta-alanine ligase (AMP-forming) (MNXR4088_i), EC 6.3.2.1
   H(+) + diphosphate(3-) + AMP + (R)-pantothenate <=> beta-alanine zwitterion + ATP + (R)-pantoate  (intracellular)
   Genes: TERTU_0555

3. L-aspartate 1-carboxy-lyase (beta-alanine-forming) (MNXR855_i), EC 4.1.1.11, 4.1.1.15
   H(+) + L-aspartate(1-) <=> CO(2) + beta-alanine zwitterion  (intracellular)
   Genes: TERTU_0556